One subsystem of Path2Models BMID000000140901, a genome-scale metabolic model of Nitrosococcus oceani (strain ATCC 19707 / NCIMB 11848): 21 reactions and 21 genes.
The model assigns no subsystems; reactions are grouped by the KEGG pathway of their KEGG reaction, so a group may be only a fragment of its pathway. Arrows are two-way because the pipeline did not curate directions.

- H(+) + 2-methoxy-6-(all-trans-octaprenyl)phenol + S-adenosyl-L-homocysteine ⇌ S-adenosyl-L-methionine + 3-(all-trans-octaprenyl)benzene-1,2-diol in the intracellular. S-adenosyl-L-methionine:3-(all-trans-octaprenyl)benzene-1,2-diol 2-O-methyltransferase (EC 2.1.1.222, 2.1.1.64), encoded by Noc_2296 or MetaCyc_GCI3_2335_MONOMER.
- 3-(all-trans-octaprenyl)benzene-1,2-diol + H2O + NADP(+) ⇌ H(+) + 2-octaprenylphenol + dioxygen + NADPH in the intracellular. R04987 (EC 1.14.13.-), encoded by Noc_2345 or MetaCyc_GCI3_2388_MONOMER.
- H(+) + 4-hydroxy-3-octaprenylbenzoate ⇌ CO(2) + 2-octaprenylphenol in the intracellular. 3-octaprenyl-4-hydroxybenzoate carboxy-lyase (EC 4.1.1.-), encoded by Noc_0211 or Noc_2346 or MetaCyc_GCI3_215_MONOMER.
- H(+) + 4-Hydroxy-3-polyprenylbenzoate ⇌ CO(2) + 2-Polyprenylphenol in the intracellular. 4-hydroxy-3-polyprenylbenzoate carboxy-lyase (EC 4.1.1.-), encoded by Noc_0211 or Noc_2346.
- H2O + NADP(+) + 2-Polyprenyl-6-hydroxyphenol ⇌ H(+) + dioxygen + 2-Polyprenylphenol + NADPH in the intracellular. 2-polyprenylphenol,NADPH:oxygen oxidoreductase (6-hydroxylating), encoded by Noc_2345.
- CO(2) + homogentisate ⇌ 3-(4-hydroxyphenyl)pyruvate + dioxygen in the intracellular. 4-Hydroxyphenylpyruvate:oxygen oxidoreductase (hydroxylating,decarboxylating) (EC 1.13.11.27), encoded by Noc_1437 or MetaCyc_GCI3_1457_MONOMER.
- 2-oxoglutarate + L-tyrosine zwitterion ⇌ 3-(4-hydroxyphenyl)pyruvate + L-glutamate in the intracellular. L-tyrosine:2-oxoglutarate aminotransferase (EC 2.6.1.1, 2.6.1.5, 2.6.1.57, 2.6.1.9), encoded by Noc_1138 or Noc_0175 or Noc_2777 or MetaCyc_GCI3_1154_MONOMER.
- H2O + NADP(+) + 2-Polyprenyl-3-methyl-5-hydroxy-6-methoxy-1,4-benzoquinone ⇌ H(+) + dioxygen + NADPH + 2-Polyprenyl-3-methyl-6-methoxy-1,4-benzoquinone in the intracellular. R08775 (EC 1.14.13.-), encoded by Noc_0938.
- S-adenosyl-L-homocysteine + 2-Polyprenyl-3-methyl-6-methoxy-1,4-benzoquinone ⇌ S-adenosyl-L-methionine + 2-Polyprenyl-6-methoxy-1,4-benzoquinone in the intracellular. R08774 (EC 2.1.1.201), encoded by Noc_2232 or Noc_2343.
- H2O + 2-Polyprenyl-6-methoxy-1,4-benzoquinone ⇌ dioxygen + 2-Polyprenyl-6-methoxyphenol in the intracellular. R08773 (EC 1.14.13.-), encoded by Noc_2580.
- H(+) + S-adenosyl-L-homocysteine + 2-Polyprenyl-6-methoxyphenol ⇌ S-adenosyl-L-methionine + 2-Polyprenyl-6-hydroxyphenol in the intracellular. S-adenosyl-L-methionine:3-polyprenylcatechol 1-O-methyltransferase (EC 2.1.1.222), encoded by Noc_2296.
- S-adenosyl-L-homocysteine + Ubiquinone ⇌ S-adenosyl-L-methionine + 2-Polyprenyl-3-methyl-5-hydroxy-6-methoxy-1,4-benzoquinone in the intracellular. R08781 (EC 2.1.1.114, 2.1.1.64), encoded by Noc_2296.
- H(+) + S-adenosyl-L-homocysteine + Ubiquinone-8 ⇌ S-adenosyl-L-methionine + 5-hydroxy-6-methoxy-3-methyl-2-octaprenyl-1,4-benzoquinone in the intracellular. R05614 (EC 2.1.1.64), encoded by Noc_2296.
- H(+) + Phylloquinone + S-adenosyl-L-homocysteine ⇌ S-adenosyl-L-methionine + demethylphylloquinone in the intracellular. R06859 (EC 2.1.1.163), encoded by Noc_2232 or Noc_2343.
- H(+) + S-adenosyl-L-homocysteine + Menaquinone ⇌ S-adenosyl-L-methionine + 2-Demethylmenaquinone in the intracellular. S-adenosyl-L-methione:demethylmenaquinone methyltransferase (EC 2.1.1.163), encoded by Noc_2232 or Noc_2343.
- H(+) + S-adenosyl-L-homocysteine + 2-Octaprenyl-3-methyl-6-methoxy-1,4-benzoquinone ⇌ S-adenosyl-L-methionine + 6-methoxy-2-octaprenyl-1,4-benzoquinone in the intracellular. methyltransferase (EC 2.1.1.163, 2.1.1.201), encoded by Noc_2232 or Noc_2343.
- 2-methoxy-6-(all-trans-octaprenyl)phenol + dioxygen + NADPH ⇌ 6-methoxy-2-octaprenyl-1,4-benzoquinone + H2O + NADP(+) in the intracellular. R04989 (EC 1.14.13.-), encoded by Noc_2580.
- H(+) + H2O + NADP(+) + 2-Hexaprenyl-3-methyl-5-hydroxy-6-methoxy-1,4-benzoquinone ⇌ H(+) + dioxygen + NADPH + 2-Hexaprenyl-3-methyl-6-methoxy-1,4-benzoquinone in the intracellular. R04984 (EC 1.14.13.-), encoded by Noc_0938.
- H2O + 4-hydroxybenzoyl-CoA(4-) ⇌ H(+) + CoA + 4-hydroxybenzoate in the intracellular. 4-Hydroxybenzoyl-CoA hydrolase (EC 3.1.2.23), encoded by MetaCyc_GCI3_142_MONOMER.
- H(+) + diphosphate(3-) + 4-Hydroxy-3-polyprenylbenzoate ⇌ 4-hydroxybenzoate + all-trans-Polyprenyl diphosphate in the intracellular. Polyisopentenylpyrolinate:4-hydroxybenzoate nonaprenyltransferase (EC 2.5.1.-, 2.5.1.39), encoded by Noc_1217.
- 4-hydroxybenzoate + all-trans-Octaprenyl diphosphate ⇌ diphosphate(3-) + 4-hydroxy-3-octaprenylbenzoate in the intracellular. all-trans-octaprenyl-diphosphate:4-hydroxybenzoate 3-octaprenyltransferase (EC 2.5.1.-, 2.5.1.39), encoded by Noc_1217 or MetaCyc_GCI3_1237_MONOMER or MetaCyc_GCI3_1980_MONOMER.

Subsystem: Ubiquinone and other terpenoid-quinone biosynthesis